A KEGG organism pathway
Organism: Roseovarius sp. THAF27 (Prokaryotes > Bacteria > Alphaproteobacteria > Roseovarius)
Genes are placed on KEGG's reference pathway by orthology. The organism may not use every step.

Reaction sequence 1 (genes listed for only part of it)
Step 1: Acetyl-CoA => Acetoacetyl-CoA. 2 Acetyl-CoA <=> CoA + Acetoacetyl-CoA (R00238, EC 2.3.1.9). Catalysed by acetyl-CoA C-acetyltransferase: thlA1 (FIU89_01670), fadA1 (FIU89_04595), thlA2 (FIU89_17575), phbA (FIU89_18285), bktB (FIU89_19610).
Step 2: Acetoacetyl-CoA => (R)-3-Hydroxybutanoyl-CoA. (R)-3-Hydroxybutanoyl-CoA + NADP+ <=> Acetoacetyl-CoA + NADPH + H+ (R01977, EC 1.1.1.36). Catalysed by acetoacetyl-CoA reductase: phbB (FIU89_18275).
Step 3: (R)-3-Hydroxybutanoyl-CoA => Crotonoyl-CoA. (R)-3-Hydroxybutanoyl-CoA <=> Crotonoyl-CoA + H2O (R03027, EC 4.2.1.55). Catalysed by 3-hydroxybutyryl-CoA dehydratase: phaJ (FIU89_03005).
Step 4: Crotonoyl-CoA => (2S)-Ethylmalonyl-CoA. (2S)-Ethylmalonyl-CoA + NADP+ <=> Crotonoyl-CoA + CO2 + NADPH + H+ (R09291, EC 1.3.1.85). Catalysed by crotonyl-CoA carboxylase/reductase: ccrA2 (FIU89_18780).
Step 5: (2S)-Ethylmalonyl-CoA => (2R)-Ethylmalonyl-CoA. Reaction R09979. No gene is listed for this step.
Step 6: (2R)-Ethylmalonyl-CoA <=> (2S)-Methylsuccinyl-CoA (R09292, EC 5.4.99.63). Catalysed by ethylmalonyl-CoA mutase: scpA3 (FIU89_18790).
Step 7: (2S)-Methylsuccinyl-CoA => 2-Methylfumaryl-CoA. (2S)-Methylsuccinyl-CoA + Electron-transferring flavoprotein <=> 2-Methylfumaryl-CoA + Reduced electron-transferring flavoprotein (R09293, EC 1.3.8.12). Catalysed by (2S)-methylsuccinyl-CoA dehydrogenase: mmgC5 (FIU89_16755).
Step 8: 2-Methylfumaryl-CoA => L-erythro-3-Methylmalyl-CoA. Reaction R05076. No gene is listed for this step.
Step 9: L-erythro-3-Methylmalyl-CoA => Propanoyl-CoA + Glyoxylate. Propanoyl-CoA + Glyoxylate <=> L-erythro-3-Methylmalyl-CoA (R00934, EC 4.1.3.24). Catalysed by malyl-CoA/(S)-citramalyl-CoA lyase: mcl2 (FIU89_19925).
Step 10: Glyoxylate <=> L-Malyl-CoA. L-Malyl-CoA <=> Acetyl-CoA + Glyoxylate (R00473, EC 4.1.3.24). Catalysed by malyl-CoA/(S)-citramalyl-CoA lyase: mcl2.
Step 11: L-Malyl-CoA => (S)-Malate. L-Malyl-CoA + H2O <=> (S)-Malate + CoA (R10612, EC 3.1.2.30). Catalysed by (3S)-malyl-CoA thioesterase: mcl1 (FIU89_19180).
Step 12: From the product of step 9: Propanoyl-CoA => (S)-Methylmalonyl-CoA. ATP + Propanoyl-CoA + HCO3- <=> ADP + Orthophosphate + (S)-Methylmalonyl-CoA (R01859, EC 6.4.1.3). Catalysed by propionyl-CoA carboxylase alpha subunit: accA2 (FIU89_07015); propionyl-CoA carboxylase beta subunit: accD2 (FIU89_06985).
Step 13: (S)-Methylmalonyl-CoA => (R)-Methylmalonyl-CoA. Reaction R02765. No gene is listed for this step.
Step 14: (R)-Methylmalonyl-CoA <=> Succinyl-CoA (R00833, EC 5.4.99.2). Catalysed by methylmalonyl-CoA mutase: scpA1 (FIU89_07035).

Reaction sequence 2 (genes listed for only part of it)
Step 1: Acetyl-CoA + Oxaloacetate <=> Citrate. Citrate + CoA <=> Acetyl-CoA + H2O + Oxaloacetate (R00351, EC 2.3.3.1). Catalysed by citrate synthase: gltA1 (FIU89_08730), citZ (FIU89_14755).
Step 2: Citrate <=> cis-Aconitate. Citrate <=> cis-Aconitate + H2O (R01325, EC 4.2.1.3). Catalysed by aconitate hydratase A / 2-methylisocitrate dehydratase: acnA (FIU89_01995), citB (FIU89_15335).
Step 3: cis-Aconitate <=> Isocitrate. Isocitrate <=> cis-Aconitate + H2O (R01900, EC 4.2.1.3). Catalysed by aconitate hydratase A / 2-methylisocitrate dehydratase: acnA, citB.
Step 4: Isocitrate => Glyoxylate. Reaction R00479. No gene is listed for this step.
Step 5: Acetyl-CoA + Glyoxylate => (S)-Malate. Reaction R00473 (mcl2), as in step 10 of reaction sequence 1. Then: Reaction R10612 (mcl1), as in step 11 of reaction sequence 1.
Step 6: (S)-Malate <=> Oxaloacetate. (S)-Malate + NAD+ <=> Oxaloacetate + NADH + H+ (R00342, EC 1.1.1.37). Catalysed by malate dehydrogenase: mdh2 (FIU89_19190).

Further reactions
- 2-Phosphoglycolate => Glycolate. 2-Phosphoglycolate + H2O <=> Glycolate + Orthophosphate (R01334, EC 3.1.3.18). Catalysed by phosphoglycolate phosphatase: gph1 (FIU89_02625), gph2 (FIU89_06030), gph3 (FIU89_12395), ppaX (FIU89_19385).
- Glycolate + Oxygen <=> Glyoxylate + Hydrogen peroxide (R00475, EC 1.1.3.15). Catalysed by glycolate dehydrogenase iron-sulfur subunit: lutA (FIU89_00575).
- Hydrogen peroxide => Oxygen. 2 Hydrogen peroxide <=> Oxygen + 2 H2O (R00009, EC 1.11.1.6). Catalysed by catalase: katA (FIU89_11550).
- Glyoxylate + L-Glutamate => 2-Oxoglutarate + Glycine. Glycine + 2-Oxoglutarate <=> Glyoxylate + L-Glutamate (R00372, EC 2.6.1.44, 2.6.1.-). Catalysed by alanine-glyoxylate transaminase / serine-glyoxylate transaminase / serine-pyruvate transaminase: FIU89_05885, FIU89_11575, FIU89_17520; 2-aminoadipate transaminase: lysN1 (FIU89_00435).
- Glyoxylate => Glycine. L-Alanine + Glyoxylate <=> Pyruvate + Glycine (R00369, EC 2.6.1.44, 2.6.1.-). Catalysed by alanine-glyoxylate transaminase / serine-glyoxylate transaminase / serine-pyruvate transaminase: FIU89_05885, FIU89_11575, FIU89_17520; 2-aminoadipate transaminase: lysN1.
- L-Serine + Glyoxylate <=> Hydroxypyruvate + Glycine (R00588, EC 2.6.1.45). Catalysed by alanine-glyoxylate transaminase / serine-glyoxylate transaminase / serine-pyruvate transaminase: FIU89_05885, FIU89_11575, FIU89_17520.
- Hydroxypyruvate => D-Glycerate. D-Glycerate + NAD+ <=> Hydroxypyruvate + NADH + H+ (R01388, EC 1.1.1.81). Catalysed by glyoxylate/hydroxypyruvate reductase: ghrA1 (FIU89_02710), ghrA2 (FIU89_05295).
- Hydroxypyruvate => D-Glycerate. D-Glycerate + NADP+ <=> Hydroxypyruvate + NADPH + H+ (R01392, EC 1.1.1.79, 1.1.1.81). Catalysed by glyoxylate/hydroxypyruvate reductase: ghrA1, ghrA2.
- Glycine => Ammonia. Glycine + Tetrahydrofolate + NAD+ <=> 5,10-Methylenetetrahydrofolate + Ammonia + CO2 + NADH + H+ (R01221, EC 1.4.1.27). Catalysed by glycine cleavage system P protein (glycine dehydrogenase): gcvP (FIU89_15670); dihydrolipoyl dehydrogenase: lpd1 (FIU89_11710), lpd2 (FIU89_19235); glycine cleavage system T protein (aminomethyltransferase): gcvT4 (FIU89_15680); glycine cleavage system H protein: gcvH (FIU89_15675).
- Glycine + Glyoxylate => D-erythro-3-Hydroxyaspartate. D-erythro-3-Hydroxyaspartate <=> Glycine + Glyoxylate (R09718, EC 4.1.3.41). Catalysed by 3-hydroxy-D-aspartate aldolase: dhaa (FIU89_00860).
- D-erythro-3-Hydroxyaspartate => Iminoaspartate. D-erythro-3-Hydroxyaspartate <=> Iminoaspartate + H2O (R13464, EC 4.2.1.184). Catalysed by (3S)-3-hydroxy-D-aspartate dehydratase: psdht1 (FIU89_00855).
- Formate <=> CO2. Formate + NAD+ <=> H+ + CO2 + NADH (R00519, EC 1.17.1.9). Catalysed by formate dehydrogenase iron-sulfur subunit: hndC1 (FIU89_00060), fdhB1 (FIU89_15850); formate dehydrogenase subunit gamma: hndA (FIU89_00065), fdnI (FIU89_15845); formate dehydrogenase beta subunit: hndC2 (FIU89_14055).
- Oxalyl-CoA => Formyl-CoA. Oxalyl-CoA <=> Formyl-CoA + CO2 (R01908, EC 4.1.1.8). Catalysed by oxalyl-CoA decarboxylase: oxc (FIU89_03770).
- Formyl-CoA => Oxalyl-CoA + Formate. Formyl-CoA + Oxalate <=> Formate + Oxalyl-CoA (R07290, EC 2.8.3.16). Catalysed by formyl-CoA transferase: frc1 (FIU89_03775), frc3 (FIU89_14040).
- (S)-Malate => L-Malyl-CoA. ATP + (S)-Malate + CoA <=> ADP + Orthophosphate + L-Malyl-CoA (R01256, EC 6.2.1.9). Catalysed by malate-CoA ligase subunit alpha: sucD3 (FIU89_11595); malate-CoA ligase subunit beta: sucC1 (FIU89_03745), sucC3 (FIU89_11590).
- Glycolate <=> Glyoxylate. Glycolate + NADP+ <=> Glyoxylate + NADPH + H+ (R00465, EC 1.1.1.79). Catalysed by glyoxylate/hydroxypyruvate reductase: ghrA1, ghrA2.
- Glycolate => Glyoxylate. Glycolate + Acceptor <=> Glyoxylate + Reduced acceptor (R00476, EC 1.1.99.14). Catalysed by glycolate dehydrogenase iron-sulfur subunit: lutA.
- L-Glutamate => L-Glutamine. ATP + L-Glutamate + Ammonia <=> ADP + Orthophosphate + L-Glutamine (R00253, EC 6.3.1.2). Catalysed by glutamine synthetase: glnA1 (FIU89_07955), glnT (FIU89_08615), glnA2 (FIU89_11505), puuA1 (FIU89_12805), puuA2 (FIU89_12815), glnA3 (FIU89_17915).
- D-Glycerate => 2-Phospho-D-glycerate. D-Glycerate + ATP <=> 2-Phospho-D-glycerate + ADP (R08572, EC 2.7.1.165). Catalysed by glycerate 2-kinase: ttuD (FIU89_19400).
- Acetate => Acetyl-CoA. ATP + Acetate + CoA <=> AMP + Diphosphate + Acetyl-CoA (R00235, EC 6.2.1.1). Catalysed by acetyl-CoA synthetase: acsA2 (FIU89_07245), acsA3 (FIU89_07385), acsA4 (FIU89_12365).
- meso-Tartaric acid <=> 2-Hydroxy-3-oxosuccinate. meso-Tartaric acid + NAD+ <=> 2-Hydroxy-3-oxosuccinate + NADH + H+ (R02545, EC 1.1.1.93). Catalysed by tartrate dehydrogenase/decarboxylase / D-malate dehydrogenase: ttuC'1 (FIU89_05370).
- (R,R)-Tartaric acid <=> 2-Hydroxy-3-oxosuccinate. (R,R)-Tartaric acid + NAD+ <=> 2-Hydroxy-3-oxosuccinate + NADH + H+ (R06180, EC 1.1.1.93). Catalysed by tartrate dehydrogenase/decarboxylase / D-malate dehydrogenase: ttuC'1.

Name of this pathway: Glyoxylate and dicarboxylate metabolism - Roseovarius sp. THAF27
KEGG pathway roh00630
Class: Metabolism > Carbohydrate metabolism

Modules complete in this genome
- Ethylmalonyl pathway (M00373)
- Glycine cleavage system (M00621)
